A KEGG organism pathway
Organism: Shewanella denitrificans (Prokaryotes > Bacteria > other Gammaproteobacteria > Shewanella) (part 2 of 3)
The steps and any description are KEGG's general ones. This genome's genes are matched to them by orthology.

Reaction sequence 15 (genes listed for only part of it):
6) 2-C-Methyl-D-erythritol 2,4-cyclodiphosphate <=> 1-Hydroxy-2-methyl-2-butenyl 4-diphosphate. 2-C-Methyl-D-erythritol 2,4-cyclodiphosphate + 2 Reduced ferredoxin <=> 1-Hydroxy-2-methyl-2-butenyl 4-diphosphate + H2O + 2 Oxidized ferredoxin (R08689, EC 1.17.7.1). Catalysed by (E)-4-hydroxy-3-methylbut-2-enyl-diphosphate synthase: Sden_1256. Alternatively: 1-Hydroxy-2-methyl-2-butenyl 4-diphosphate + H2O + Oxidized flavodoxin <=> 2-C-Methyl-D-erythritol 2,4-cyclodiphosphate + Reduced flavodoxin (R10859, EC 1.17.7.3). Catalysed by (E)-4-hydroxy-3-methylbut-2-enyl-diphosphate synthase: Sden_1256.
7) 1-Hydroxy-2-methyl-2-butenyl 4-diphosphate <=> Isopentenyl diphosphate. 1-Hydroxy-2-methyl-2-butenyl 4-diphosphate + 2 Reduced ferredoxin + 2 H+ <=> Isopentenyl diphosphate + 2 Oxidized ferredoxin + H2O (R05884, EC 1.17.7.4). Catalysed by 4-hydroxy-3-methylbut-2-en-1-yl diphosphate reductase: Sden_2720.
8) Isopentenyl diphosphate <=> Dimethylallyl diphosphate. Reaction R01123. No gene is listed for this step.

Reaction sequence 16 (genes listed for only part of it):
1) L-Aspartate <=> 4-Phospho-L-aspartate. Reaction R00480 (Sden_2982, Sden_2740, Sden_0616), as in step 1 of reaction sequence 10.
2) 4-Phospho-L-aspartate <=> L-Aspartate 4-semialdehyde. Reaction R02291 (Sden_1484), as in step 2 of reaction sequence 10.
3) L-Aspartate 4-semialdehyde <=> (2S,4S)-4-Hydroxy-2,3,4,5-tetrahydrodipicolinate. L-Aspartate 4-semialdehyde + Pyruvate <=> (2S,4S)-4-Hydroxy-2,3,4,5-tetrahydrodipicolinate + H2O (R10147, EC 4.3.3.7). Catalysed by 4-hydroxy-tetrahydrodipicolinate synthase: Sden_1735.
4) (2S,4S)-4-Hydroxy-2,3,4,5-tetrahydrodipicolinate <=> 2,3,4,5-Tetrahydrodipicolinate. 2,3,4,5-Tetrahydrodipicolinate + NAD+ + H2O <=> (2S,4S)-4-Hydroxy-2,3,4,5-tetrahydrodipicolinate + NADH + H+ (R04198, EC 1.17.1.8). Catalysed by 4-hydroxy-tetrahydrodipicolinate reductase: Sden_0994. Alternatively: 2,3,4,5-Tetrahydrodipicolinate + NADP+ + H2O <=> (2S,4S)-4-Hydroxy-2,3,4,5-tetrahydrodipicolinate + NADPH + H+ (R04199, EC 1.17.1.8). Catalysed by 4-hydroxy-tetrahydrodipicolinate reductase: Sden_0994.
5) 2,3,4,5-Tetrahydrodipicolinate <=> LL-2,6-Diaminoheptanedioate. Reaction R07613. No gene is listed for this step.
6) LL-2,6-Diaminoheptanedioate <=> meso-2,6-Diaminoheptanedioate (R02735, EC 5.1.1.7). Catalysed by diaminopimelate epimerase: Sden_0391.
7) meso-2,6-Diaminoheptanedioate <=> L-Lysine. meso-2,6-Diaminoheptanedioate <=> L-Lysine + CO2 (R00451, EC 4.1.1.20). Catalysed by diaminopimelate decarboxylase: Sden_0390.

Reaction sequence 17 (genes listed for only part of it):
1) L-Glutamyl-tRNA(Glu) <=> (S)-4-Amino-5-oxopentanoate. Reaction R04109 (Sden_0919), as in step 2 of reaction sequence 1.
2) (S)-4-Amino-5-oxopentanoate <=> 5-Aminolevulinate. Reaction R02272 (Sden_2819), as in step 3 of reaction sequence 1.
3) 5-Aminolevulinate <=> Porphobilinogen. Reaction R00036 (Sden_0303, Sden_0452), as in step 4 of reaction sequence 1.
4) Porphobilinogen <=> Hydroxymethylbilane. Reaction R00084 (Sden_0388), as in step 5 of reaction sequence 1.
5) Hydroxymethylbilane <=> Uroporphyrinogen III. Reaction R03165 (Sden_0387), as in step 6 of reaction sequence 1.
6) Uroporphyrinogen III <=> Precorrin 2. 2 S-Adenosyl-L-methionine + Uroporphyrinogen III <=> 2 S-Adenosyl-L-homocysteine + Precorrin 2 (R03194, EC 2.1.1.107). Catalysed by uroporphyrin-III C-methyltransferase: Sden_0958, Sden_3717; uroporphyrin-III C-methyltransferase: Sden_0386.
7) Precorrin 2 <=> Sirohydrochlorin. Precorrin 2 + NAD+ <=> Sirohydrochlorin + NADH + H+ (R03947, EC 1.3.1.76). Catalysed by precorrin-2 dehydrogenase: Sden_1407.
8) Sirohydrochlorin <=> Siroheme. Reaction R02864. No gene is listed for this step.

Reaction sequence 18:
1) L-Valine <=> 3-Methyl-2-oxobutanoic acid. Reaction R01214 (Sden_0289), as in step 5 of reaction sequence 2.
2) 3-Methyl-2-oxobutanoic acid <=> 2-Dehydropantoate. 5,10-Methylenetetrahydrofolate + 3-Methyl-2-oxobutanoic acid + H2O <=> Tetrahydrofolate + 2-Dehydropantoate (R01226, EC 2.1.2.11). Catalysed by 3-methyl-2-oxobutanoate hydroxymethyltransferase: Sden_3174.
3) 2-Dehydropantoate <=> (R)-Pantoate. (R)-Pantoate + NADP+ <=> 2-Dehydropantoate + NADPH + H+ (R02472, EC 1.1.1.169). Catalysed by 2-dehydropantoate 2-reductase: Sden_0768, Sden_1081.
4) New starting compound: L-Aspartate <=> beta-Alanine. L-Aspartate <=> beta-Alanine + CO2 (R00489, EC 4.1.1.11). Catalysed by aspartate 1-decarboxylase: Sden_2434.
5) (R)-Pantoate + beta-Alanine <=> Pantothenate. ATP + (R)-Pantoate + beta-Alanine <=> AMP + Diphosphate + Pantothenate (R02473, EC 6.3.2.1). Catalysed by pantoate--beta-alanine ligase: Sden_3175.

Reaction sequence 19 (genes listed for only part of it):
1) Ammonia <=> L-Glutamine. ATP + L-Glutamate + Ammonia <=> ADP + Orthophosphate + L-Glutamine (R00253, EC 6.3.1.2). Catalysed by glutamine synthetase: Sden_3032, Sden_3454.
2) L-Glutamine <=> Carbamoyl phosphate. 2 ATP + L-Glutamine + HCO3- + H2O <=> 2 ADP + Orthophosphate + L-Glutamate + Carbamoyl phosphate (R00575, EC 6.3.5.5). Catalysed by carbamoyl-phosphate synthase large subunit: Sden_0996; carbamoyl-phosphate synthase small subunit: Sden_0995.
3) Carbamoyl phosphate <=> L-Citrulline. Carbamoyl phosphate + L-Ornithine <=> Orthophosphate + L-Citrulline (R01398, EC 2.1.3.3). Catalysed by ornithine carbamoyltransferase: Sden_0252.
4) L-Citrulline <=> N-(L-Arginino)succinate. ATP + L-Citrulline + L-Aspartate <=> AMP + Diphosphate + N-(L-Arginino)succinate (R01954, EC 6.3.4.5). Catalysed by argininosuccinate synthase: Sden_0253.
5) N-(L-Arginino)succinate <=> L-Arginine. N-(L-Arginino)succinate <=> Fumarate + L-Arginine (R01086, EC 4.3.2.1). Catalysed by argininosuccinate lyase: Sden_0254.
6) L-Arginine <=> CO2 + Ammonia. Reaction R13308. No gene is listed for this step.

Reaction sequence 20 (genes listed for only part of it):
1) L-Serine <=> O-Phospho-L-serine. Reaction R12344. No gene is listed for this step.
2) O-Phospho-L-serine <=> N-[(2S)-2-Amino-2-carboxyethyl]-L-glutamate. O-Phospho-L-serine + L-Glutamate <=> N-[(2S)-2-Amino-2-carboxyethyl]-L-glutamate + Orthophosphate (R11705, EC 2.5.1.140). Catalysed by N-(2-amino-2-carboxyethyl)-L-glutamate synthase: Sden_0590.
3) N-[(2S)-2-Amino-2-carboxyethyl]-L-glutamate <=> L-2,3-Diaminopropanoate. N-[(2S)-2-Amino-2-carboxyethyl]-L-glutamate + NAD+ + H2O <=> 2-Oxoglutarate + L-2,3-Diaminopropanoate + NADH + H+ (R11655, EC 1.5.1.51). Catalysed by N-[(2S)-2-amino-2-carboxyethyl]-L-glutamate dehydrogenase: Sden_0589.
4) L-2,3-Diaminopropanoate + Citrate <=> 2-[(L-Alanin-3-ylcarbamoyl)methyl]-2-hydroxybutanedioate. Reaction R12308. No gene is listed for this step.
5) 2-[(L-Alanin-3-ylcarbamoyl)methyl]-2-hydroxybutanedioate <=> 2-[(2-Aminoethylcarbamoyl)methyl]-2-hydroxybutanedioate. 2-[(L-Alanin-3-ylcarbamoyl)methyl]-2-hydroxybutanedioate <=> 2-[(2-Aminoethylcarbamoyl)methyl]-2-hydroxybutanedioate + CO2 (R12309, EC 4.1.1.117). Catalysed by 2-[(L-alanin-3-ylcarbamoyl)methyl]-2-hydroxybutanedioate decarboxylase: Sden_0584.
6) 2-[(2-Aminoethylcarbamoyl)methyl]-2-hydroxybutanedioate <=> 2-[(L-Alanin-3-ylcarbamoyl)methyl]-3-(2-aminoethylcarbamoyl)-2-hydroxypropanoate. Reaction R12311. No gene is listed for this step.
7) 2-[(L-Alanin-3-ylcarbamoyl)methyl]-3-(2-aminoethylcarbamoyl)-2-hydroxypropanoate <=> Staphyloferrin B. ATP + 2-[(L-Alanin-3-ylcarbamoyl)methyl]-3-(2-aminoethylcarbamoyl)-2-hydroxypropanoate + 2-Oxoglutarate <=> AMP + Diphosphate + Staphyloferrin B (R12312, EC 6.3.2.56). Catalysed by staphyloferrin B/achromobactin synthase: Sden_0588.

Reaction sequence 21 (genes listed for only part of it):
1) Dimethylallyl diphosphate + Isopentenyl diphosphate <=> Geranyl diphosphate. Dimethylallyl diphosphate + Isopentenyl diphosphate <=> Diphosphate + Geranyl diphosphate (R01658, EC 2.5.1.1). Catalysed by farnesyl diphosphate synthase: Sden_2570.
2) Geranyl diphosphate + Isopentenyl diphosphate <=> trans,trans-Farnesyl diphosphate. Geranyl diphosphate + Isopentenyl diphosphate <=> Diphosphate + trans,trans-Farnesyl diphosphate (R02003, EC 2.5.1.10). Catalysed by farnesyl diphosphate synthase: Sden_2570.
3) trans,trans-Farnesyl diphosphate + Isopentenyl diphosphate <=> Geranylgeranyl diphosphate. Reaction R02061. No gene is listed for this step.

Further reactions:
- 7,9,12-Octaketide intermediate 3 <=> Octaketide bicyclic intermediate. 7,9,12-Octaketide intermediate 3 <=> Octaketide bicyclic intermediate + H2O (R09305, EC 4.-.-.-). Catalysed by cyclase: Sden_2195.
- 3-Oxo-OPC8-CoA <=> OPC6-CoA. OPC6-CoA + Acetyl-CoA <=> CoA + 3-Oxo-OPC8-CoA (R07891, EC 2.3.1.16). Catalysed by acetyl-CoA acyltransferase: Sden_0014, Sden_1529.
- 3-Oxo-OPC6-CoA <=> OPC4-CoA. OPC4-CoA + Acetyl-CoA <=> CoA + 3-Oxo-OPC6-CoA (R07895, EC 2.3.1.16). Catalysed by acetyl-CoA acyltransferase: Sden_0014, Sden_1529.
- 3-Oxo-OPC4-CoA <=> (+)-7-Isojasmonic acid CoA. (+)-7-Isojasmonic acid CoA + Acetyl-CoA <=> CoA + 3-Oxo-OPC4-CoA (R07899, EC 2.3.1.16). Catalysed by acetyl-CoA acyltransferase: Sden_0014, Sden_1529.
- Acetyl-CoA <=> Acetoacetyl-CoA. 2 Acetyl-CoA <=> CoA + Acetoacetyl-CoA (R00238, EC 2.3.1.16, 2.3.1.9). Catalysed by acetyl-CoA C-acetyltransferase: Sden_1943; acetyl-CoA acyltransferase: Sden_0014, Sden_1529.
- trans-Anhydromevalonate 5-phosphate <=> Isopentenyl phosphate. trans-Anhydromevalonate 5-phosphate <=> Isopentenyl phosphate + CO2 (R12895, EC 4.1.1.126). Catalysed by flavin prenyltransferase: Sden_0655.
- Isopentenyl phosphate <=> Isopentenyl diphosphate. ATP + Isopentenyl phosphate <=> ADP + Isopentenyl diphosphate (R10093, EC 2.7.4.26). Catalysed by isopentenyl phosphate kinase: Sden_1166.
- 1,4-Dihydroxy-2-naphthoyl-CoA <=> 1,4-Dihydroxy-2-naphthoate. 1,4-Dihydroxy-2-naphthoyl-CoA + H2O <=> 1,4-Dihydroxy-2-naphthoate + CoA (R07262, EC 3.1.2.28). Catalysed by 1,4-dihydroxy-2-naphthoyl-CoA hydrolase: Sden_3092.
- 2-Phosphoglycolate <=> Glycolate. 2-Phosphoglycolate + H2O <=> Glycolate + Orthophosphate (R01334, EC 3.1.3.18). Catalysed by phosphoglycolate phosphatase: Sden_0268, Sden_2300.
- Glyoxylate + L-Glutamate <=> 2-Oxoglutarate + Glycine. Glycine + 2-Oxoglutarate <=> Glyoxylate + L-Glutamate (R00372, EC 2.6.1.44). Catalysed by alanine-glyoxylate transaminase / serine-glyoxylate transaminase / serine-pyruvate transaminase: Sden_0404, Sden_0552.
- Glycine <=> L-Serine. 5,10-Methylenetetrahydrofolate + Glycine + H2O <=> Tetrahydrofolate + L-Serine (R00945, EC 2.1.2.1). Catalysed by glycine hydroxymethyltransferase: Sden_0631, Sden_1142.
- L-Serine + Glyoxylate <=> Hydroxypyruvate + Glycine (R00588, EC 2.6.1.45). Catalysed by alanine-glyoxylate transaminase / serine-glyoxylate transaminase / serine-pyruvate transaminase: Sden_0404, Sden_0552.
- Hydroxypyruvate <=> D-Glycerate. D-Glycerate + NAD+ <=> Hydroxypyruvate + NADH + H+ (R01388, EC 1.1.1.29). Catalysed by glycerate dehydrogenase: Sden_2881.
- Glycine <=> Ammonia. Glycine + Tetrahydrofolate + NAD+ <=> 5,10-Methylenetetrahydrofolate + Ammonia + CO2 + NADH + H+ (R01221, EC 1.4.1.27). Catalysed by glycine cleavage system P protein (glycine dehydrogenase): Sden_0835; dihydrolipoyl dehydrogenase: Sden_3381; glycine cleavage system T protein (aminomethyltransferase): Sden_0833; glycine cleavage system H protein: Sden_0834.
- 1,4-Dihydroxy-2-naphthoate + all-trans-Polyprenyl diphosphate <=> Demethylmenaquinol. all-trans-Polyprenyl diphosphate + 1,4-Dihydroxy-2-naphthoate <=> Demethylmenaquinol + Diphosphate + CO2 (R10757, EC 2.5.1.74). Catalysed by 1,4-dihydroxy-2-naphthoate polyprenyltransferase: Sden_1669.
- Demethylmenaquinol <=> Menaquinol. Demethylmenaquinol + S-Adenosyl-L-methionine <=> Menaquinol + S-Adenosyl-L-homocysteine (R09736, EC 2.1.1.163). Catalysed by demethylmenaquinone methyltransferase / 2-methoxy-6-polyprenyl-1,4-benzoquinol methylase: Sden_0461.
- D-Mannose 6-phosphate <=> D-Mannose 1-phosphate (R01818, EC 5.4.2.8). Catalysed by phosphomannomutase: Sden_1966.
- Anthraniloyl-CoA <=> 2-Methylquinolin-4-ol. Anthraniloyl-CoA + 2 Malonyl-CoA <=> 2-Methylquinolin-4-ol + 3 CO2 + 3 CoA (R12049, EC 2.3.1.-). Catalysed by acyl carrier protein: Sden_2292, Sden_3111.
- Indoleglycerol phosphate <=> Indole. Indoleglycerol phosphate <=> Indole + D-Glyceraldehyde 3-phosphate (R02340, EC 4.2.1.20). Catalysed by tryptophan synthase alpha chain: Sden_2455; tryptophan synthase beta chain: Sden_2454.
- L-Methionine <=> S-Adenosyl-L-methionine. Orthophosphate + Diphosphate + S-Adenosyl-L-methionine <=> ATP + L-Methionine + H2O (R00177, EC 2.5.1.6). Catalysed by S-adenosylmethionine synthetase: Sden_1082.
- Phosphoenolpyruvate <=> 3-Phosphonopyruvate (R00661, EC 5.4.2.9). Catalysed by phosphoenolpyruvate phosphomutase: Sden_1161.
- 3-Phosphonopyruvate <=> Phosphonoacetaldehyde. 3-Phosphonopyruvate <=> Phosphonoacetaldehyde + CO2 (R04053, EC 4.1.1.82). Catalysed by phosphonopyruvate decarboxylase: Sden_1162.
- L-Tryptophan <=> 7-Chloro-L-tryptophan. L-Tryptophan + FADH2 + Cl- + Oxygen + H+ <=> 7-Chloro-L-tryptophan + FAD + 2 H2O (R09570, EC 1.14.19.9). Catalysed by tryptophan 7-halogenase: Sden_2030, Sden_2707.
- Prephenate <=> L-Arogenate. Oxaloacetate + L-Arogenate <=> L-Aspartate + Prephenate (R01731, EC 2.6.1.57). Catalysed by aromatic-amino-acid transaminase: Sden_1668.
- L-Arogenate <=> L-Phenylalanine. L-Arogenate <=> L-Phenylalanine + H2O + CO2 (R00691, EC 4.2.1.51). Catalysed by chorismate mutase / prephenate dehydratase: Sden_2747.
- L-Glutamate + L-Cysteine => gamma-L-Glutamyl-L-cysteine. ATP + L-Glutamate + L-Cysteine <=> ADP + Orthophosphate + gamma-L-Glutamyl-L-cysteine (R00894, EC 6.3.2.2). Catalysed by glutamate---cysteine ligase: Sden_1219.
- trans,trans-Farnesyl diphosphate <=> di-trans,poly-cis-Undecaprenyl diphosphate. trans,trans-Farnesyl diphosphate + 8 Isopentenyl diphosphate <=> di-trans,poly-cis-Undecaprenyl diphosphate + 8 Diphosphate (R06447, EC 2.5.1.31). Catalysed by undecaprenyl diphosphate synthase: Sden_1558.
- trans,trans-Farnesyl diphosphate <=> all-trans-Octaprenyl diphosphate. trans,trans-Farnesyl diphosphate + 5 Isopentenyl diphosphate <=> all-trans-Octaprenyl diphosphate + 5 Diphosphate (R09248, EC 2.5.1.90). Catalysed by octaprenyl-diphosphate synthase: Sden_2928.
- Acyl-carrier protein + Malonyl-CoA <=> Malonyl-[acyl-carrier protein]. Malonyl-CoA + Acyl-carrier protein <=> CoA + Malonyl-[acyl-carrier protein] (R01626, EC 2.3.1.39). Catalysed by [acyl-carrier-protein] S-malonyltransferase: Sden_2294.
- Acetate <=> Acetyl-CoA. ATP + Acetate + CoA <=> AMP + Diphosphate + Acetyl-CoA (R00235, EC 6.2.1.1). Catalysed by acetyl-CoA synthetase: Sden_2044.
- Propanoyl-CoA + Acetyl-CoA <=> 2-Methylacetoacetyl-CoA. Propanoyl-CoA + Acetyl-CoA <=> CoA + 2-Methylacetoacetyl-CoA (R00927, EC 2.3.1.16). Catalysed by acetyl-CoA acyltransferase: Sden_0014, Sden_1529.
- cis-beta-D-Glucosyl-2-hydroxycinnamate <=> cis-2-Hydroxycinnamate. cis-beta-D-Glucosyl-2-hydroxycinnamate + H2O <=> cis-2-Hydroxycinnamate + D-Glucose (R04998, EC 3.2.1.21). Catalysed by beta-glucosidase: Sden_2605; beta-glucosidase: Sden_2607.
- Acetaldehyde <=> Acetate. Acetaldehyde + NADP+ + H2O <=> Acetate + NADPH + H+ (R00711, EC 1.2.1.-). Catalysed by aldehyde dehydrogenase: Sden_2339.
- Malonyl-CoA <=> Dodecanoyl-[acyl-carrier protein]. Malonyl-CoA + Acetyl-CoA <=> Dodecanoyl-[acyl-carrier protein] (R11671). Catalysed by 3-oxoacyl-[acyl-carrier protein] reductase: Sden_1937, Sden_2293, Sden_3106; [acyl-carrier-protein] S-malonyltransferase: Sden_2294.
- L-Aspartate <=> Oxaloacetate. L-Aspartate + 2-Oxoglutarate <=> Oxaloacetate + L-Glutamate (R00355, EC 2.6.1.1). Catalysed by aspartate aminotransferase: Sden_1750.
- Oxaloacetate <=> Phosphoenolpyruvate. ATP + Oxaloacetate <=> ADP + Phosphoenolpyruvate + CO2 (R00341, EC 4.1.1.49). Catalysed by phosphoenolpyruvate carboxykinase (ATP): Sden_0117.
- Pyruvate <=> Phosphoenolpyruvate. ATP + Pyruvate + H2O <=> AMP + Phosphoenolpyruvate + Orthophosphate (R00199, EC 2.7.9.2). Catalysed by pyruvate, water dikinase: Sden_2009.
- Pyruvate <=> Phosphoenolpyruvate. ATP + Pyruvate <=> ADP + Phosphoenolpyruvate (R00200, EC 2.7.1.40). Catalysed by pyruvate kinase: Sden_2081.
- Pyruvate <=> Acetyl-CoA. Pyruvate + CoA + NAD+ <=> Acetyl-CoA + CO2 + NADH + H+ (R00209, EC 1.2.1.104). Catalysed by pyruvate dehydrogenase E1 component: Sden_3383; dihydrolipoyl dehydrogenase: Sden_3381; pyruvate dehydrogenase E2 component (dihydrolipoyllysine-residue acetyltransferase): Sden_3382.
- 4-Coumarate <=> 4-Hydroxystyrene. 4-Coumarate <=> 4-Hydroxystyrene + CO2 (R02952, EC 4.1.1.102). Catalysed by flavin prenyltransferase: Sden_0655.
- Sinapyl alcohol <=> Syringyl lignin (R03919, EC 1.11.1.21). Catalysed by catalase-peroxidase: Sden_1384.
- L-Tyrosine <=> 3-(4-Hydroxyphenyl)pyruvate. L-Tyrosine + 2-Oxoglutarate <=> 3-(4-Hydroxyphenyl)pyruvate + L-Glutamate (R00734, EC 2.6.1.1, 2.6.1.57, 2.6.1.9). Catalysed by aspartate aminotransferase: Sden_1750; histidinol-phosphate aminotransferase: Sden_1616; aromatic-amino-acid transaminase: Sden_1668.
- Coniferyl alcohol <=> Guaiacyl lignin (R02596, EC 1.11.1.21). Catalysed by catalase-peroxidase: Sden_1384.
- 4-Coumaryl alcohol <=> p-Hydroxyphenyl lignin (R04007, EC 1.11.1.21). Catalysed by catalase-peroxidase: Sden_1384.
- Dimethylallyl diphosphate <=> tRNA containing 6-isopentenyladenosine. Dimethylallyl diphosphate + tRNA adenine <=> Diphosphate + tRNA containing 6-isopentenyladenosine (R01122, EC 2.5.1.75). Catalysed by tRNA dimethylallyltransferase: Sden_3206.
- Dimethylallyl diphosphate <=> 1-Hydroxy-2-methyl-2-butenyl 4-diphosphate. Dimethylallyl diphosphate + 2 Oxidized ferredoxin + H2O <=> 1-Hydroxy-2-methyl-2-butenyl 4-diphosphate + 2 Reduced ferredoxin + 2 H+ (R08210, EC 1.17.7.4). Catalysed by 4-hydroxy-3-methylbut-2-en-1-yl diphosphate reductase: Sden_2720.
- Menaquinone <=> Menaquinol. Menaquinone + H+ + NADH <=> Menaquinol + NAD+ (R02964, EC 1.6.5.2). Catalysed by NAD(P)H dehydrogenase (quinone): Sden_1799.
- 2,3-Dihydroxybenzoate <=> Enterochelin. 6 ATP + 3 2,3-Dihydroxybenzoate + 3 L-Serine <=> Enterochelin + 6 AMP + 6 Diphosphate (R07644, EC 6.3.2.14). Catalysed by enterobactin synthetase component D / holo-[acyl-carrier protein] synthase: Sden_0634.
- Phylloquinol <=> Phylloquinone. Phylloquinone + NADH + H+ <=> Phylloquinol + NAD+ (R03816, EC 1.6.5.2). Catalysed by NAD(P)H dehydrogenase (quinone): Sden_1799.
- L-Valine <=> 3-Methyl-2-oxobutanoic acid. L-Valine + Pyruvate <=> 3-Methyl-2-oxobutanoic acid + L-Alanine (R01215, EC 2.6.1.66). Catalysed by alanine-synthesizing transaminase: Sden_1993.
- L-Valine <=> 3-Methyl-2-oxobutanoic acid. L-Valine + H2O + NAD+ <=> 3-Methyl-2-oxobutanoic acid + Ammonia + NADH + H+ (R01434, EC 1.4.1.9). Catalysed by leucine dehydrogenase: Sden_1823.
- L-Isoleucine <=> (S)-3-Methyl-2-oxopentanoic acid. L-Isoleucine + NAD+ + H2O <=> (S)-3-Methyl-2-oxopentanoic acid + Ammonia + NADH + H+ (R02196, EC 1.4.1.9). Catalysed by leucine dehydrogenase: Sden_1823.
- 2-Oxoglutarate <=> Succinyl-CoA. 2-Oxoglutarate + CoA + NAD+ <=> Succinyl-CoA + CO2 + NADH + H+ (R08549, EC 1.2.1.105). Catalysed by 2-oxoglutarate dehydrogenase E1 component: Sden_2183; dihydrolipoyl dehydrogenase: Sden_3381; 2-oxoglutarate dehydrogenase E2 component (dihydrolipoamide succinyltransferase): Sden_2182.
- L-Glutamate <=> 2-Oxoglutarate. 2 L-Glutamate + NADP+ <=> L-Glutamine + 2-Oxoglutarate + NADPH + H+ (R00114, EC 1.4.1.13). Catalysed by glutamate synthase (NADPH) large chain: Sden_2790; glutamate synthase (NADPH) small chain: Sden_2791.
- L-Glutamate <=> L-Glutamyl 5-phosphate. ATP + L-Glutamate <=> ADP + L-Glutamyl 5-phosphate (R00239, EC 2.7.2.11). Catalysed by glutamate 5-kinase: Sden_0150, Sden_1180.
- L-Glutamate <=> N-Acetyl-L-glutamate. Acetyl-CoA + L-Glutamate <=> CoA + N-Acetyl-L-glutamate (R00259, EC 2.3.1.1). Catalysed by amino-acid N-acetyltransferase: Sden_0329.
- N-Acetyl-L-glutamate <=> N-Acetyl-L-glutamate 5-phosphate. ATP + N-Acetyl-L-glutamate <=> ADP + N-Acetyl-L-glutamate 5-phosphate (R02649, EC 2.7.2.8). Catalysed by acetylglutamate kinase: Sden_0251.
- Uroporphyrinogen I <=> Coproporphyrinogen I. Uroporphyrinogen I <=> Coproporphyrinogen I + 4 CO2 (R04972, EC 4.1.1.37). Catalysed by uroporphyrinogen decarboxylase: Sden_0468.
- Heme <=> Heme O. Heme + H2O + trans,trans-Farnesyl diphosphate <=> Heme O + Diphosphate (R07411, EC 2.5.1.141). Catalysed by heme o synthase: Sden_3524.
- Heme O <=> Heme A. Heme O + H2O + 2 Acceptor <=> Heme A + 2 Reduced acceptor (R07412, EC 1.17.99.9). Catalysed by heme a synthase: Sden_3523.
- Heme <=> Biliverdin-IX-delta. Heme + 3 Reduced acceptor + 3 Oxygen <=> Biliverdin-IX-delta + CO + Fe2+ + 3 Acceptor + 3 H2O (R11816, EC 1.14.99.58). Catalysed by heme oxygenase (biliverdin-IX-beta and delta-forming): Sden_0792.
- 3-Phospho-D-glycerate <=> 3-Phospho-D-glyceroyl phosphate. ATP + 3-Phospho-D-glycerate <=> ADP + 3-Phospho-D-glyceroyl phosphate (R01512, EC 2.7.2.3). Catalysed by phosphoglycerate kinase: Sden_1085.
- 3-Phospho-D-glycerate <=> 3-Phosphonooxypyruvate. 3-Phospho-D-glycerate + NAD+ <=> 3-Phosphonooxypyruvate + NADH + H+ (R01513, EC 1.1.1.95). Catalysed by D-3-phosphoglycerate dehydrogenase / 2-oxoglutarate reductase: Sden_3097.
- L-Serine <=> Pyruvate. L-Serine <=> Pyruvate + Ammonia (R00220, EC 4.3.1.17, 4.3.1.19). Catalysed by L-serine dehydratase: Sden_1946; threonine dehydratase: Sden_0399, Sden_3411.
- L-Serine <=> O-Phospho-L-serine. O-Phospho-L-serine + H2O <=> L-Serine + Orthophosphate (R00582, EC 3.1.3.3). Catalysed by phosphoserine phosphatase: Sden_1032.
- O-Phospho-L-serine <=> 3-Phosphonooxypyruvate. O-Phospho-L-serine + 2-Oxoglutarate <=> 3-Phosphonooxypyruvate + L-Glutamate (R04173, EC 2.6.1.52). Catalysed by phosphoserine aminotransferase: Sden_1947.
- L-Cystathionine <=> L-Homocysteine. L-Cystathionine + H2O <=> L-Homocysteine + Ammonia + Pyruvate (R01286, EC 4.4.1.13). Catalysed by cysteine-S-conjugate beta-lyase: Sden_2313.
- L-Homocysteine <=> L-Methionine. 5-Methyltetrahydrofolate + L-Homocysteine <=> Tetrahydrofolate + L-Methionine (R00946, EC 2.1.1.13). Catalysed by 5-methyltetrahydrofolate--homocysteine methyltransferase: Sden_1115.
- 2-(2'-Methylthio)ethylmalic acid <=> 3-(2'-Methylthio)ethylmalic acid (R08620, EC 4.2.1.170). Catalysed by 3-isopropylmalate/(R)-2-methylmalate dehydratase large subunit: Sden_0336.
- 2-Oxo-5-methylthiopentanoic acid <=> Homomethionine. 2-Oxo-5-methylthiopentanoic acid + L-Amino acid <=> Homomethionine + 2-Oxo acid (R08622, EC 2.6.1.-). Catalysed by branched-chain amino acid aminotransferase: Sden_0289.
- L-Homocysteine <=> L-Methionine. 5-Methyltetrahydropteroyltri-L-glutamate + L-Homocysteine <=> Tetrahydropteroyltri-L-glutamate + L-Methionine (R04405, EC 2.1.1.14). Catalysed by 5-methyltetrahydropteroyltriglutamate--homocysteine methyltransferase: Sden_0732.
- 2-Phospho-D-glycerate <=> Phosphoenolpyruvate. 2-Phospho-D-glycerate <=> Phosphoenolpyruvate + H2O (R00658, EC 4.2.1.11). Catalysed by enolase 1/2/3: Sden_1196.
- 2-Phospho-D-glycerate <=> 3-Phospho-D-glycerate (R01518, EC 5.4.2.12). Catalysed by 2,3-bisphosphoglycerate-independent phosphoglycerate mutase: Sden_3698.
- Ammonia <=> L-Glutamine. L-Glutamine + H2O <=> L-Glutamate + Ammonia (R00256, EC 3.5.1.2, 6.3.5.5). Catalysed by glutaminase: Sden_2695; carbamoyl-phosphate synthase large subunit: Sden_0996; carbamoyl-phosphate synthase small subunit: Sden_0995.
- L-Proline <=> (S)-1-Pyrroline-5-carboxylate. L-Proline + NAD+ <=> (S)-1-Pyrroline-5-carboxylate + NADH + H+ (R01248, EC 1.5.1.2). Catalysed by pyrroline-5-carboxylate reductase: Sden_2683.
- L-Proline <=> (S)-1-Pyrroline-5-carboxylate. L-Proline + NADP+ <=> (S)-1-Pyrroline-5-carboxylate + NADPH + H+ (R01251, EC 1.5.1.2). Catalysed by pyrroline-5-carboxylate reductase: Sden_2683.
- L-Proline <=> (S)-1-Pyrroline-5-carboxylate. L-Proline + Quinone <=> (S)-1-Pyrroline-5-carboxylate + Hydroquinone (R01253, EC 1.5.5.2). Catalysed by RHH-type transcriptional regulator, proline utilization regulon repressor / proline dehydrogenase / delta 1-pyrroline-5-carboxylate dehydrogenase: Sden_0689.
- ATP + Glycerol <=> ADP + sn-Glycerol 3-phosphate (R00847, EC 2.7.1.30). Catalysed by glycerol kinase: Sden_0342.
- Links Triacylglycerol and 1,2-Diacyl-sn-glycerol. Triacylglycerol + H2O <=> 1,2-Diacyl-sn-glycerol + Fatty acid (R02250, EC 3.1.1.3). Catalysed by triacylglycerol lipase: Sden_1098.
- CDP-diacylglycerol <=> Phosphatidylserine. CDP-diacylglycerol + L-Serine <=> CMP + Phosphatidylserine (R01800, EC 2.7.8.8). Catalysed by CDP-diacylglycerol---serine O-phosphatidyltransferase: Sden_1779; CDP-diacylglycerol---serine O-phosphatidyltransferase: Sden_2859.

This pathway is Biosynthesis of secondary metabolites - Shewanella denitrificans.
KEGG pathway sdn01110
